# 2-Oxocarboxylic acid metabolism - Maribacter cobaltidurans
KEGG pathway marb01210
Organism: Maribacter cobaltidurans (Prokaryotes > Bacteria > Bacteroidota > Maribacter)
Genes are placed on KEGG's reference pathway by orthology. The organism may not use every step.
Class: Pathway map

2-Oxocarboxylic acids, also called 2-oxo acids and alpha-keto acids, are the most elementary set of metabolites that includes pyruvate (2-oxopropanoate), 2-oxobutanoate, oxaloacetate (2-oxosuccinate) and 2-oxoglutarate. This diagram illustrates the architecture of chain extension and modification reaction modules for 2-oxocarboxylic acids. The chain extension module RM001 is a tricarboxylic pathway where acetyl-CoA derived carbon is used to extend the chain length by one. The chain modification modules RM002 (including RM032) and RM033, together with a reductive amination step (RC00006 or RC00036), generate basic and branched-chain amino acids, respectively. The modification module RM030 is used in the biosynthesis of glucosinolates, a class of plant secondary metabolites, for conversion to oxime followed by addition of thio-glucose moiety. Furthermore, the chain extension from 2-oxoadipate to 2-oxosuberate is followed by coenzyme B biosynthesis in methonogenic archaea.

Valine/isoleucine biosynthesis, pyruvate => valine / 2-oxobutanoate => isoleucine (module M00019, complete in this genome)
Step 1: Pyruvate => (S)-2-Acetolactate. (S)-2-Acetolactate + CO2 <=> 2 Pyruvate (R00226, EC 2.2.1.6). Catalysed by acetolactate synthase I/II/III large subunit: ilvB (CJ263_20725); acetolactate synthase I/III small subunit: ilvN (CJ263_20715).
Step 2: (S)-2-Acetolactate <=> 3-Hydroxy-3-methyl-2-oxobutanoic acid (R05071, EC 1.1.1.86). Catalysed by ketol-acid reductoisomerase: CJ263_20710.
Step 3: 3-Hydroxy-3-methyl-2-oxobutanoic acid => (R)-2,3-Dihydroxy-3-methylbutanoate. (R)-2,3-Dihydroxy-3-methylbutanoate + NADP+ <=> 3-Hydroxy-3-methyl-2-oxobutanoic acid + NADPH + H+ (R04440, EC 1.1.1.86). Catalysed by ketol-acid reductoisomerase: CJ263_20710.
  Alternative to steps 2-3: (S)-2-Acetolactate => (R)-2,3-Dihydroxy-3-methylbutanoate. (R)-2,3-Dihydroxy-3-methylbutanoate + NADP+ <=> (S)-2-Acetolactate + NADPH + H+ (R04439, EC 1.1.1.86). Catalysed by ketol-acid reductoisomerase: CJ263_20710.
Step 4: (R)-2,3-Dihydroxy-3-methylbutanoate => 3-Methyl-2-oxobutanoic acid. (R)-2,3-Dihydroxy-3-methylbutanoate <=> 3-Methyl-2-oxobutanoic acid + H2O (R04441, EC 4.2.1.9). Catalysed by dihydroxy-acid dehydratase: ilvD (CJ263_20730).
Step 5: 3-Methyl-2-oxobutanoic acid <=> L-Valine. L-Valine + 2-Oxoglutarate <=> 3-Methyl-2-oxobutanoic acid + L-Glutamate (R01214, EC 2.6.1.42). Catalysed by branched-chain amino acid aminotransferase: CJ263_02265, CJ263_20010.
Step 6: New starting compound: 2-Oxobutanoate => (S)-2-Aceto-2-hydroxybutanoate. Pyruvate + 2-Oxobutanoate <=> (S)-2-Aceto-2-hydroxybutanoate + CO2 (R08648, EC 2.2.1.6). Catalysed by acetolactate synthase I/II/III large subunit: ilvB; acetolactate synthase I/III small subunit: ilvN.
Step 7: (S)-2-Aceto-2-hydroxybutanoate <=> (R)-3-Hydroxy-3-methyl-2-oxopentanoate (R05069, EC 1.1.1.86). Catalysed by ketol-acid reductoisomerase: CJ263_20710.
Step 8: (R)-3-Hydroxy-3-methyl-2-oxopentanoate => (R)-2,3-Dihydroxy-3-methylpentanoate. (R)-2,3-Dihydroxy-3-methylpentanoate + NADP+ <=> (R)-3-Hydroxy-3-methyl-2-oxopentanoate + NADPH + H+ (R05068, EC 1.1.1.86). Catalysed by ketol-acid reductoisomerase: CJ263_20710.
Step 9: (R)-2,3-Dihydroxy-3-methylpentanoate => (S)-3-Methyl-2-oxopentanoic acid. (R)-2,3-Dihydroxy-3-methylpentanoate <=> (S)-3-Methyl-2-oxopentanoic acid + H2O (R05070, EC 4.2.1.9). Catalysed by dihydroxy-acid dehydratase: ilvD.
Step 10: (S)-3-Methyl-2-oxopentanoic acid <=> L-Isoleucine. L-Isoleucine + 2-Oxoglutarate <=> (S)-3-Methyl-2-oxopentanoic acid + L-Glutamate (R02199, EC 2.6.1.42). Catalysed by branched-chain amino acid aminotransferase: CJ263_02265, CJ263_20010.

Citrate cycle, first carbon oxidation, oxaloacetate => 2-oxoglutarate (module M00010, complete in this genome)
Step 1: Oxaloacetate + Acetyl-CoA => Citrate. Citrate + CoA <=> Acetyl-CoA + H2O + Oxaloacetate (R00351, EC 2.3.3.1). Catalysed by citrate synthase: CJ263_03455.
Step 2: Citrate => Isocitrate. Citrate <=> cis-Aconitate + H2O (R01325, EC 4.2.1.3). Catalysed by aconitate hydratase: CJ263_01540. Then: Isocitrate <=> cis-Aconitate + H2O (R01900, EC 4.2.1.3). Catalysed by aconitate hydratase: CJ263_01540. Alternatively: Citrate <=> Isocitrate (R01324, EC 4.2.1.3). Catalysed by aconitate hydratase: CJ263_01540.
Step 3: Isocitrate => 2-Oxoglutarate. Isocitrate + NADP+ <=> Oxalosuccinate + NADPH + H+ (R01899, EC 1.1.1.42). Catalysed by isocitrate dehydrogenase: CJ263_17930. Then: Oxalosuccinate <=> 2-Oxoglutarate + CO2 (R00268, EC 1.1.1.42). Catalysed by isocitrate dehydrogenase: CJ263_17930. Alternatively: Isocitrate + NADP+ <=> 2-Oxoglutarate + CO2 + NADPH + H+ (R00267, EC 1.1.1.42). Catalysed by isocitrate dehydrogenase: CJ263_17930.

Ornithine biosynthesis, glutamate => ornithine (module M00028, complete in this genome)
Step 1: L-Glutamate => N-Acetyl-L-glutamate. Acetyl-CoA + L-Glutamate <=> CoA + N-Acetyl-L-glutamate (R00259, EC 2.3.1.1). Catalysed by amino-acid N-acetyltransferase: CJ263_11200.
Step 2: N-Acetyl-L-glutamate => N-Acetyl-L-glutamate 5-phosphate. ATP + N-Acetyl-L-glutamate <=> ADP + N-Acetyl-L-glutamate 5-phosphate (R02649, EC 2.7.2.8). Catalysed by acetylglutamate kinase: argB (CJ263_10495).
Step 3: N-Acetyl-L-glutamate 5-phosphate => N-Acetyl-L-glutamate 5-semialdehyde. N-Acetyl-L-glutamate 5-semialdehyde + Orthophosphate + NADP+ <=> N-Acetyl-L-glutamate 5-phosphate + NADPH + H+ (R03443, EC 1.2.1.38). Catalysed by N-acetyl-gamma-glutamyl-phosphate reductase: CJ263_10530.
Step 4: N-Acetyl-L-glutamate 5-semialdehyde => N-Acetylornithine. N-Acetylornithine + 2-Oxoglutarate <=> N-Acetyl-L-glutamate 5-semialdehyde + L-Glutamate (R02283, EC 2.6.1.11). Catalysed by acetylornithine/N-succinyldiaminopimelate aminotransferase: CJ263_01055, CJ263_10520.
Step 5: N-Acetylornithine => L-Ornithine. N-Acetylornithine + H2O <=> Acetate + L-Ornithine (R00669, EC 3.5.1.16). Catalysed by acetylornithine deacetylase: CJ263_10490.

Isoleucine biosynthesis, pyruvate => 2-oxobutanoate (module M00535, complete in this genome)
Step 1: Pyruvate => (R)-2-Methylmalate. Acetyl-CoA + Pyruvate + H2O <=> (R)-2-Methylmalate + CoA (R07399, EC 2.3.3.21). Catalysed by (R)-citramalate synthase: CJ263_20675.
Step 2: (R)-2-Methylmalate => 2-Methylmaleate. (R)-2-Methylmalate <=> 2-Methylmaleate + H2O (R03896, EC 4.2.1.35). Catalysed by 3-isopropylmalate/(R)-2-methylmalate dehydratase large subunit: leuC (CJ263_20665); 3-isopropylmalate/(R)-2-methylmalate dehydratase small subunit: leuD (CJ263_20670).
Step 3: 2-Methylmaleate => D-erythro-3-Methylmalate. 2-Methylmaleate + H2O <=> D-erythro-3-Methylmalate (R03898, EC 4.2.1.35). Catalysed by 3-isopropylmalate/(R)-2-methylmalate dehydratase large subunit: leuC; 3-isopropylmalate/(R)-2-methylmalate dehydratase small subunit: leuD.
Step 4: D-erythro-3-Methylmalate => 2-Oxobutanoate. 2-Oxobutanoate + CO2 + NADH + H+ <=> D-erythro-3-Methylmalate + NAD+ (R00994, EC 1.1.1.85). Catalysed by 3-isopropylmalate dehydrogenase: leuB (CJ263_18380), leuB (CJ263_20680).

Leucine biosynthesis, 2-oxoisovalerate => 2-oxoisocaproate (module M00432, complete in this genome)
Step 1: 3-Methyl-2-oxobutanoic acid + Acetyl-CoA => alpha-Isopropylmalate. alpha-Isopropylmalate + CoA <=> Acetyl-CoA + 3-Methyl-2-oxobutanoic acid + H2O (R01213, EC 2.3.3.13). Catalysed by 2-isopropylmalate synthase: CJ263_18385.
Step 2: alpha-Isopropylmalate => (2R,3S)-3-Isopropylmalate. alpha-Isopropylmalate <=> 2-Isopropylmaleate + H2O (R03968, EC 4.2.1.33). Catalysed by 3-isopropylmalate/(R)-2-methylmalate dehydratase large subunit: leuC; 3-isopropylmalate/(R)-2-methylmalate dehydratase small subunit: leuD. Then: (2R,3S)-3-Isopropylmalate <=> 2-Isopropylmaleate + H2O (R04001, EC 4.2.1.33). Catalysed by 3-isopropylmalate/(R)-2-methylmalate dehydratase large subunit: leuC; 3-isopropylmalate/(R)-2-methylmalate dehydratase small subunit: leuD.
Step 3: (2R,3S)-3-Isopropylmalate => 4-Methyl-2-oxopentanoate. (2R,3S)-3-Isopropylmalate + NAD+ <=> (2S)-2-Isopropyl-3-oxosuccinate + NADH + H+ (R04426, EC 1.1.1.85). Catalysed by 3-isopropylmalate dehydrogenase: leuB. Then: 4-Methyl-2-oxopentanoate + CO2 <=> (2S)-2-Isopropyl-3-oxosuccinate (R01652). Non-enzymatic.

Further reactions
  L-Aspartate => 4-Phospho-L-aspartate. ATP + L-Aspartate <=> ADP + 4-Phospho-L-aspartate (R00480, EC 2.7.2.4). Catalysed by aspartate kinase: CJ263_05880.
  4-Phospho-L-aspartate => L-Aspartate 4-semialdehyde. L-Aspartate 4-semialdehyde + Orthophosphate + NADP+ <=> 4-Phospho-L-aspartate + NADPH + H+ (R02291, EC 1.2.1.11). Catalysed by aspartate-semialdehyde dehydrogenase: CJ263_08755.
  Links 2-Oxoglutarate + L-Phenylalanine and L-Glutamate + Phenylpyruvate. L-Phenylalanine + 2-Oxoglutarate <=> Phenylpyruvate + L-Glutamate (R00694, EC 2.6.1.1). Catalysed by aspartate aminotransferase: CJ263_13765, CJ263_14050.
  Links 2-Oxoglutarate + L-Tyrosine and L-Glutamate + 3-(4-Hydroxyphenyl)pyruvate. L-Tyrosine + 2-Oxoglutarate <=> 3-(4-Hydroxyphenyl)pyruvate + L-Glutamate (R00734, EC 2.6.1.1). Catalysed by aspartate aminotransferase: CJ263_13765, CJ263_14050.
  2-Oxoglutarate => Succinyl-CoA. 2-Oxoglutarate + CoA + NAD+ <=> Succinyl-CoA + CO2 + NADH + H+ (R08549, EC 1.2.1.105). Catalysed by 2-oxoglutarate dehydrogenase E1 component: CJ263_04480; dihydrolipoyl dehydrogenase: lpdA (CJ263_14935), lpdA (CJ263_20810); 2-oxoglutarate dehydrogenase E2 component (dihydrolipoamide succinyltransferase): CJ263_04475, CJ263_14595.
  2-Oxoadipate => Glutaryl-CoA. 2-Oxoadipate + CoA + NAD+ <=> Glutaryl-CoA + CO2 + NADH + H+ (R01933, EC 1.2.1.-). Catalysed by dihydrolipoyl dehydrogenase: lpdA; 2-oxoglutarate dehydrogenase E2 component (dihydrolipoamide succinyltransferase): CJ263_04475, CJ263_14595.
  Pyruvate => Acetyl-CoA. Pyruvate + CoA + NAD+ <=> Acetyl-CoA + CO2 + NADH + H+ (R00209, EC 1.2.1.104). Catalysed by pyruvate dehydrogenase E1 component subunit alpha: pdhA (CJ263_12965); pyruvate dehydrogenase E1 component subunit beta: CJ263_13070; dihydrolipoyl dehydrogenase: lpdA; pyruvate dehydrogenase E2 component (dihydrolipoyllysine-residue acetyltransferase): CJ263_12970.
  3-Methyl-2-oxobutanoic acid => 2-Methylpropanoyl-CoA. 3-Methyl-2-oxobutanoic acid + CoA + NAD+ <=> 2-Methylpropanoyl-CoA + CO2 + NADH + H+ (R01210, EC 1.2.1.25). Catalysed by dihydrolipoyl dehydrogenase: lpdA; 2-oxoisovalerate dehydrogenase E1 component: CJ263_18610.
  2-Oxobutanoate <=> (S)-2-Aminobutanoate. (S)-2-Aminobutanoate + 2-Oxoglutarate <=> 2-Oxobutanoate + L-Glutamate (R10991, EC 2.6.1.42). Catalysed by branched-chain amino acid aminotransferase: CJ263_02265, CJ263_20010.
  (S)-3-Methyl-2-oxopentanoic acid => (S)-2-Methylbutanoyl-CoA. (S)-3-Methyl-2-oxopentanoic acid + CoA + NAD+ <=> (S)-2-Methylbutanoyl-CoA + CO2 + NADH + H+ (R03171, EC 1.2.1.25). Catalysed by dihydrolipoyl dehydrogenase: lpdA; 2-oxoisovalerate dehydrogenase E1 component: CJ263_18610.
  Oxaloacetate <=> L-Aspartate. L-Aspartate + 2-Oxoglutarate <=> Oxaloacetate + L-Glutamate (R00355, EC 2.6.1.1). Catalysed by aspartate aminotransferase: CJ263_13765, CJ263_14050.
  alpha-Isopropylmalate => (2R,3S)-3-Isopropylmalate. (2R,3S)-3-Isopropylmalate <=> alpha-Isopropylmalate (R10170, EC 4.2.1.33). Catalysed by 3-isopropylmalate/(R)-2-methylmalate dehydratase large subunit: leuC; 3-isopropylmalate/(R)-2-methylmalate dehydratase small subunit: leuD.
  (2R,3S)-3-Isopropylmalate => 4-Methyl-2-oxopentanoate. (2R,3S)-3-Isopropylmalate + NAD+ <=> 4-Methyl-2-oxopentanoate + CO2 + NADH + H+ (R10052, EC 1.1.1.85). Catalysed by 3-isopropylmalate dehydrogenase: leuB.
  4-Methyl-2-oxopentanoate <=> L-Leucine. L-Leucine + 2-Oxoglutarate <=> 4-Methyl-2-oxopentanoate + L-Glutamate (R01090, EC 2.6.1.42). Catalysed by branched-chain amino acid aminotransferase: CJ263_02265, CJ263_20010.
  4-Methyl-2-oxopentanoate => 3-Methylbutanoyl-CoA. 4-Methyl-2-oxopentanoate + CoA + NAD+ <=> 3-Methylbutanoyl-CoA + CO2 + NADH + H+ (R01651, EC 1.2.1.25). Catalysed by dihydrolipoyl dehydrogenase: lpdA; 2-oxoisovalerate dehydrogenase E1 component: CJ263_18610.
  2-(2'-Methylthio)ethylmalic acid <=> 3-(2'-Methylthio)ethylmalic acid (R08620, EC 4.2.1.170). Catalysed by 3-isopropylmalate/(R)-2-methylmalate dehydratase large subunit: leuC.
  Links 2-Oxo-5-methylthiopentanoic acid and Homomethionine. 2-Oxo-5-methylthiopentanoic acid + L-Amino acid <=> Homomethionine + 2-Oxo acid (R08622, EC 2.6.1.-). Catalysed by branched-chain amino acid aminotransferase: CJ263_02265, CJ263_20010.
  2-(3'-Methylthio)propylmalic acid <=> 3-(3'-Methylthio)propylmalic acid (R08624, EC 4.2.1.170). Catalysed by 3-isopropylmalate/(R)-2-methylmalate dehydratase large subunit: leuC.
  Links 2-Oxo-6-methylthiohexanoic acid and Dihomomethionine. 2-Oxo-6-methylthiohexanoic acid + L-Amino acid <=> Dihomomethionine + 2-Oxo acid (R08626, EC 2.6.1.-). Catalysed by branched-chain amino acid aminotransferase: CJ263_02265, CJ263_20010.
  2-(4'-Methylthio)butylmalic acid <=> 3-(4'-Methylthio)butylmalic acid (R08628, EC 4.2.1.170). Catalysed by 3-isopropylmalate/(R)-2-methylmalate dehydratase large subunit: leuC.
  2-(5'-Methylthio)pentylmalic acid <=> 3-(5'-Methylthio)pentylmalic acid (R08634, EC 4.2.1.170). Catalysed by 3-isopropylmalate/(R)-2-methylmalate dehydratase large subunit: leuC.
  2-(6'-Methylthio)hexylmalic acid <=> 3-(6'-Methylthio)hexylmalic acid (R08641, EC 4.2.1.170). Catalysed by 3-isopropylmalate/(R)-2-methylmalate dehydratase large subunit: leuC.
  2-(7'-Methylthio)heptylmalic acid <=> 3-(7'-Methylthio)heptylmalic acid (R08645, EC 4.2.1.170). Catalysed by 3-isopropylmalate/(R)-2-methylmalate dehydratase large subunit: leuC.

Modules complete in this genome
  Valine/isoleucine biosynthesis, pyruvate => valine / 2-oxobutanoate => isoleucine (M00019)
  Ornithine biosynthesis, glutamate => ornithine (M00028)
  Citrate cycle, first carbon oxidation, oxaloacetate => 2-oxoglutarate (M00010)
  Citrate cycle, second carbon oxidation, 2-oxoglutarate => oxaloacetate (M00011)
  Isoleucine biosynthesis, pyruvate => 2-oxobutanoate (M00535)
  Leucine biosynthesis, 2-oxoisovalerate => 2-oxoisocaproate (M00432)
  Pyruvate oxidation, pyruvate => acetyl-CoA (M00307)
